Pathway: Nucleotide metabolism - Stenotrophomonas aracearum
KEGG pathway sarc01232
Organism: Stenotrophomonas aracearum (Prokaryotes > Bacteria > other Gammaproteobacteria > Stenotrophomonas)
Genes are placed on KEGG's reference pathway by orthology. The organism may not use every step.
Only part of this genome's gene assignments is listed here.
Class: Pathway map

## Pyrimidine deoxyribonucleotide biosynthesis, UDP => dTTP (module M00938, complete in this genome)
1. UDP <=> dUDP. Reaction R02018.
2. dUDP <=> dUTP. ATP + dUDP <=> ADP + dUTP (R02331, EC 2.7.4.6). Catalysed by nucleoside-diphosphate kinase: ndk (PDM28_08065).
3. dUTP => dUMP. dUTP + H2O <=> dUMP + Diphosphate (R02100, EC 3.6.1.23). Catalysed by dUTP diphosphatase: dut (PDM28_01880).
4. dUMP => dTMP. Reaction R02101 or R06613.
5. dTMP => dTDP. ATP + dTMP <=> ADP + dTDP (R02094, EC 2.7.4.9). Catalysed by dTMP kinase: tmk (PDM28_04870).
6. dTDP <=> dTTP. ATP + dTDP <=> ADP + dTTP (R02093, EC 2.7.4.6). Catalysed by nucleoside-diphosphate kinase: ndk.

## Adenine ribonucleotide biosynthesis, IMP => ADP,ATP (module M00049, complete in this genome)
1. IMP => N6-(1,2-Dicarboxyethyl)-AMP. GTP + IMP + L-Aspartate <=> GDP + Orthophosphate + N6-(1,2-Dicarboxyethyl)-AMP (R01135, EC 6.3.4.4). Catalysed by adenylosuccinate synthase: PDM28_14110.
2. N6-(1,2-Dicarboxyethyl)-AMP => AMP. N6-(1,2-Dicarboxyethyl)-AMP <=> Fumarate + AMP (R01083, EC 4.3.2.2). Catalysed by adenylosuccinate lyase: purB (PDM28_12115).
3. AMP <=> ADP. Reaction R00127 or R00333.
4. ADP <=> ATP. ATP + NDP <=> ADP + Nucleoside triphosphate (R00331, EC 2.7.4.6). Catalysed by nucleoside-diphosphate kinase: ndk.

## Deoxyribonucleotide biosynthesis, ADP/GDP/CDP/UDP => dATP/dGTP/dCTP/dUTP (module M00053, partly present)
1. ADP => dADP. Reaction R02017.
2. dADP <=> dATP. ATP + dADP <=> ADP + dATP (R01137, EC 2.7.4.6). Catalysed by nucleoside-diphosphate kinase: ndk.
3. New starting compound: GDP => dGDP. Reaction R02019.
4. dGDP <=> dGTP. ATP + dGDP <=> ADP + dGTP (R01857, EC 2.7.4.6). Catalysed by nucleoside-diphosphate kinase: ndk.
5. New starting compound: CDP => dCDP. Reaction R02024.
6. dCDP <=> dCTP. ATP + dCDP <=> ADP + dCTP (R02326, EC 2.7.4.6). Catalysed by nucleoside-diphosphate kinase: ndk.
7. New starting compound: UDP <=> dUDP. Reaction R02018.
8. dUDP <=> dUTP. Reaction R02331 (ndk), as in step 2 of module M00938.

## Adenine ribonucleotide degradation, AMP => Urate (module M00958, partly present)
1. AMP => IMP. Reaction R00181.
2. IMP => Inosine. IMP + H2O <=> Inosine + Orthophosphate (R01126, EC 3.1.3.5). Catalysed by 5'/3'-nucleotidase: surE (PDM28_07240).
3. From the substrate of step 1: AMP => Adenosine. AMP + H2O <=> Adenosine + Orthophosphate (R00183, EC 3.1.3.5). Catalysed by 5'/3'-nucleotidase: surE.
4. Adenosine => Inosine. Adenosine + H2O <=> Inosine + Ammonia (R01560, EC 3.5.4.4). Catalysed by purine-nucleoside/S-methyl-5'-thioadenosine phosphorylase / adenosine deaminase: pgeF (PDM28_14805).
5. Inosine <=> Hypoxanthine. Inosine + Orthophosphate <=> Hypoxanthine + alpha-D-Ribose 1-phosphate (R01863, EC 2.4.2.1). Catalysed by purine-nucleoside/S-methyl-5'-thioadenosine phosphorylase / adenosine deaminase: pgeF.
6. Hypoxanthine => Xanthine. Reaction R01768 or R01769.
7. Xanthine => Urate. Reaction R02103 or R02107.

## Guanine ribonucleotide biosynthesis, IMP => GDP,GTP (module M00050, partly present)
1. IMP => Xanthosine 5'-phosphate. IMP + NAD+ + H2O <=> Xanthosine 5'-phosphate + NADH + H+ (R01130, EC 1.1.1.205). Catalysed by IMP dehydrogenase: guaB (PDM28_08115).
2. Xanthosine 5'-phosphate => GMP. Reaction R01230 or R01231.
3. GMP <=> GDP. ATP + GMP <=> ADP + GDP (R00332, EC 2.7.4.8). Catalysed by guanylate kinase: gmk (PDM28_15285).
4. GDP <=> GTP. ATP + GDP <=> ADP + GTP (R00330, EC 2.7.4.6). Catalysed by nucleoside-diphosphate kinase: ndk.

## Pyrimidine ribonucleotide biosynthesis, UMP => UDP/UTP,CDP/CTP (module M00052, partly present)
1. UMP <=> UDP. ATP + UMP <=> ADP + UDP (R00158, EC 2.7.4.22). Catalysed by uridylate kinase: pyrH (PDM28_06410).
2. UDP <=> UTP. ATP + UDP <=> ADP + UTP (R00156, EC 2.7.4.6). Catalysed by nucleoside-diphosphate kinase: ndk.
3. UTP => CTP. Reaction R00571 or R00573.
4. CTP <=> CDP. ATP + CDP <=> ADP + CTP (R00570, EC 2.7.4.6). Catalysed by nucleoside-diphosphate kinase: ndk.

## Guanine ribonucleotide degradation, GMP => Urate (module M00959, partly present)
1. GMP => Guanosine. GMP + H2O <=> Guanosine + Orthophosphate (R01227, EC 3.1.3.5). Catalysed by 5'/3'-nucleotidase: surE.
2. Guanosine <=> Guanine. Guanosine + Orthophosphate <=> Guanine + alpha-D-Ribose 1-phosphate (R02147, EC 2.4.2.1). Catalysed by purine-nucleoside/S-methyl-5'-thioadenosine phosphorylase / adenosine deaminase: pgeF.
3. Guanine => Xanthine. Reaction R01676.
4. Xanthine => Urate. Reaction R02103 or R02107.

## Further reactions
  AMP => Adenine. AMP + H2O <=> Adenine + D-Ribose 5-phosphate (R00182, EC 3.2.2.4). Catalysed by AMP nucleosidase: PDM28_15815; pyrimidine/purine-5'-nucleotide nucleosidase: ppnN (PDM28_06965).
  Hypoxanthine => IMP. IMP + Diphosphate <=> Hypoxanthine + 5-Phospho-alpha-D-ribose 1-diphosphate (R01132, EC 2.4.2.8). Catalysed by hypoxanthine phosphoribosyltransferase: PDM28_13900.
  dGMP => Deoxyguanosine. dGMP + H2O <=> Deoxyguanosine + Orthophosphate (R01968, EC 3.1.3.5). Catalysed by 5'/3'-nucleotidase: surE.
  Guanine => GMP. GMP + Diphosphate <=> Guanine + 5-Phospho-alpha-D-ribose 1-diphosphate (R01229, EC 2.4.2.8). Catalysed by hypoxanthine phosphoribosyltransferase: PDM28_13900.
  dGMP <=> dGDP. ATP + dGMP <=> ADP + dGDP (R02090, EC 2.7.4.8). Catalysed by guanylate kinase: gmk.
  CMP => Cytosine. CMP + H2O <=> Cytosine + D-Ribose 5-phosphate (R00510, EC 3.2.2.10). Catalysed by pyrimidine/purine-5'-nucleotide nucleosidase: ppnN.
  Uracil => UMP. UMP + Diphosphate <=> Uracil + 5-Phospho-alpha-D-ribose 1-diphosphate (R00966, EC 2.4.2.9). Catalysed by uracil phosphoribosyltransferase: upp (PDM28_07620).
  UMP => Uridine. UMP + H2O <=> Uridine + Orthophosphate (R00963, EC 3.1.3.5). Catalysed by 5'/3'-nucleotidase: surE.
  UMP => Uracil. UMP + H2O <=> Uracil + D-Ribose 5-phosphate (R12955, EC 3.2.2.10). Catalysed by pyrimidine/purine-5'-nucleotide nucleosidase: ppnN.
  CMP => Cytidine. CMP + H2O <=> Cytidine + Orthophosphate (R00511, EC 3.1.3.5). Catalysed by 5'/3'-nucleotidase: surE.
  CMP <=> CDP. ATP + CMP <=> ADP + CDP (R00512, EC 2.7.4.25). Catalysed by CMP/dCMP kinase: cmk (PDM28_08015).
  dUMP => dUDP. ATP + dUMP <=> ADP + dUDP (R02098, EC 2.7.4.9). Catalysed by dTMP kinase: tmk.
  dUMP => Deoxyuridine. dUMP + H2O <=> Deoxyuridine + Orthophosphate (R02102, EC 3.1.3.5). Catalysed by 5'/3'-nucleotidase: surE.
  dCMP => Deoxycytidine. dCMP + H2O <=> Deoxycytidine + Orthophosphate (R01664, EC 3.1.3.5). Catalysed by 5'/3'-nucleotidase: surE.
  dCMP <=> dCDP. ATP + dCMP <=> ADP + dCDP (R01665, EC 2.7.4.25). Catalysed by CMP/dCMP kinase: cmk.
  dCTP => dUTP. dCTP + H2O <=> dUTP + Ammonia (R02325, EC 3.5.4.13). Catalysed by dCTP deaminase: dcd (PDM28_13325).
  dTMP => Thymidine. dTMP + H2O <=> Thymidine + Orthophosphate (R01569, EC 3.1.3.5). Catalysed by 5'/3'-nucleotidase: surE.
  dTMP => Thymine. dTMP + H2O <=> Thymine + 2-Deoxy-D-ribose 1-phosphate (R12956, EC 3.2.2.10). Catalysed by pyrimidine/purine-5'-nucleotide nucleosidase: ppnN.
  dTTP => dTMP. dTTP + H2O <=> dTMP + Diphosphate (R11323, EC 3.6.1.9). Catalysed by nucleoside triphosphate diphosphatase: mazG (PDM28_14420).
  Adenosine <=> AMP. ATP + Adenosine <=> ADP + AMP (R00185, EC 2.7.1.20). Catalysed by adenosine kinase: PDM28_16205.
  Adenosine <=> Adenine. Adenosine + Orthophosphate <=> Adenine + alpha-D-Ribose 1-phosphate (R01561, EC 2.4.2.1). Catalysed by purine-nucleoside/S-methyl-5'-thioadenosine phosphorylase / adenosine deaminase: pgeF.
  Xanthine => Xanthosine 5'-phosphate. Xanthosine 5'-phosphate + Diphosphate <=> Xanthine + 5-Phospho-alpha-D-ribose 1-diphosphate (R02142, EC 2.4.2.8). Catalysed by hypoxanthine phosphoribosyltransferase: PDM28_13900.
  Xanthosine 5'-phosphate => Xanthosine. Xanthosine 5'-phosphate + H2O <=> Xanthosine + Orthophosphate (R02719, EC 3.1.3.5). Catalysed by 5'/3'-nucleotidase: surE.
  ATP => AMP. ATP + H2O <=> AMP + Diphosphate (R00087, EC 3.6.1.9). Catalysed by nucleoside triphosphate diphosphatase: mazG.
  GTP => GMP. GTP + H2O <=> GMP + Diphosphate (R00426, EC 3.6.1.9). Catalysed by nucleoside triphosphate diphosphatase: mazG.
  UTP => UMP. UTP + H2O <=> UMP + Diphosphate (R00662, EC 3.6.1.9, 3.6.1.-). Catalysed by nucleoside triphosphate diphosphatase: mazG; UTP pyrophosphatase: PDM28_13815.
  CTP => CMP. CTP + H2O <=> CMP + Diphosphate (R00515, EC 3.6.1.9). Catalysed by nucleoside triphosphate diphosphatase: mazG.
  XTP => Xanthosine 5'-phosphate. XTP + H2O <=> Xanthosine 5'-phosphate + Diphosphate (R02720, EC 3.6.1.66). Catalysed by XTP/dITP diphosphohydrolase: rdgB (PDM28_15305).
  dIDP <=> dITP. ATP + dIDP <=> ADP + dITP (R03530, EC 2.7.4.6). Catalysed by nucleoside-diphosphate kinase: ndk.
  dITP => 2'-Deoxyinosine 5'-phosphate. dITP + H2O <=> 2'-Deoxyinosine 5'-phosphate + Diphosphate (R03531, EC 3.6.1.66). Catalysed by XTP/dITP diphosphohydrolase: rdgB.
  2'-Deoxyinosine 5'-phosphate => Deoxyinosine. 2'-Deoxyinosine 5'-phosphate + H2O <=> Deoxyinosine + Orthophosphate (R12958, EC 3.1.3.5). Catalysed by 5'/3'-nucleotidase: surE.
  IDP <=> ITP. ATP + IDP <=> ADP + ITP (R00722, EC 2.7.4.6). Catalysed by nucleoside-diphosphate kinase: ndk.
  dAMP => Deoxyadenosine. dAMP + H2O <=> Deoxyadenosine + Orthophosphate (R02088, EC 3.1.3.5). Catalysed by 5'/3'-nucleotidase: surE.

## Modules complete in this genome
  Adenine ribonucleotide biosynthesis, IMP => ADP,ATP (M00049)
  Pyrimidine deoxyribonucleotide biosynthesis, UDP => dTTP (M00938)
